superpathway of chorismate metabolism in Lactiplantibacillus fabifermentans T30PCM01
Subsystem of Lactobacillus fabifermentans T30PCM01 (Tjmoutinho/Lactobacillus), a genome-scale metabolic model of Lactiplantibacillus fabifermentans T30PCM01. It holds 3 reactions and 2 genes.
The model file names no subsystems; reactions are grouped by the subsystem or pathway that their identifiers have in BiGG, VMH, KEGG or MetaCyc, so a group may be only a fragment of its pathway.

reaction | equation | compartment | EC | gene rule | PMID
GTP 7,8-8,9-dihydrolase | H2O + GTP → Formate + H+ + 7,8-Dihydroneopterin 3'-triphosphate | cytosol | 3.5.4.16 | 1400520_._3_._peg_._2790 or 1400520_._3_._peg_._2822 | -
1,4-dihydroxy-2-naphthoate octaprenyltransferase | 1-4-Dihydroxy-2-naphthoate + Farnesylfarnesylgeraniol → CO2 + PPi + 2-Demethylmenaquinol 8 | cytosol | 2.5.1.74 | - | -
S-adenosylmethione:2-demthylmenaquinole methyltransferase (menaquinone 8) | S-Adenosyl-L-methionine + 2-Demethylmenaquinol 8 → S-Adenosyl-homocysteine + H+ + Menaquinol 8 | cytosol | 2.1.1.163 | - | -

Genes: 1400520_._3_._peg_._2790, 1400520_._3_._peg_._2822